Alanine, aspartate and glutamate metabolism in Ruminococcus flavefaciens
Subsystem of 1265.0 (lanl/friendlyNets), a genome-scale metabolic model of Ruminococcus flavefaciens. It holds 13 reactions and 35 genes.
The model file names no subsystems; reactions are grouped by the subsystem or pathway that their identifiers have in BiGG, VMH, KEGG or MetaCyc, so a group may be only a fragment of its pathway.

reaction | equation | compartment | EC | gene rule | PMID
rxn00262_c0: L-Aspartic acid:oxygen oxidoreductase (deaminating) | O2 + H2O + L-Aspartate => NH3 + H2O2 + Oxaloacetate | cytosol | 1.4.3.16, 1.4.3.2 | MCM1229960.1 or MCM1228497.1 | -
rxn00260_c0: L-Aspartate:2-oxoglutarate aminotransferase | 2-Oxoglutarate + L-Aspartate <=> L-Glutamate + Oxaloacetate | cytosol | 2.6.1.1 | MCM1230442.1 or MCM1228926.1 or MCM1237584.1 | -
rxn00555_c0: L-glutamine:D-fructose-6-phosphate isomerase (deaminating) | L-Glutamine + D-fructose-6-phosphate <=> D-Glucosamine phosphate + L-Glutamate | cytosol | 2.6.1.16 | MCM1237024.1 or MCM1229201.1 | -
rxn00187_c0: L-Glutamate:ammonia ligase (ADP-forming) | ATP + NH3 + L-Glutamate => ADP + Phosphate + L-Glutamine + H+ | cytosol | 6.3.1.2 | MCM1229207.1 or MCM1229254.1 or MCM1229046.1 or MCM1229259.1 | -
rxn00416_c0: L-aspartate:L-glutamine amido-ligase (AMP-forming) | L-Glutamine + H2O + ATP + L-Aspartate => L-Asparagine + PPi + AMP + L-Glutamate + 2 H+ | cytosol | 6.3.5.4 | MCM1229388.1 or MCM1231279.1 or MCM1237469.1 or MCM1237355.1 or MCM1229262.1 or MCM1231461.1 or MCM1229683.1 or MCM1237596.1 or MCM1229209.1 | -
rxn00184_c0: L-Glutamate:NADP+ oxidoreductase (deaminating) | H2O + NADP + L-Glutamate <=> NADPH + NH3 + 2-Oxoglutarate + H+ | cytosol | 1.4.1.3, 1.4.1.4 | MCM1229598.1 or MCM1229258.1 or MCM1229257.1 or MCM1233665.1 | -
rxn00085_c0: L-Glutamate:NADP+ oxidoreductase (transaminating) | NADP + 2 L-Glutamate <=> NADPH + 2-Oxoglutarate + L-Glutamine + H+ | cytosol | 1.4.1.13 | MCM1229258.1 and (MCM1229257.1 or MCM1233665.1) | -
rxn00189_c0: L-Glutamine amidohydrolase | H2O + L-Glutamine => NH3 + L-Glutamate | cytosol | 3.5.1.2, 3.5.1.38, 6.3.5.4 | MCM1228607.1 or MCM1231623.1 or MCM1231622.1 | -
rxn00340_c0: L-Aspartate:ammonia ligase (AMP-forming) | ATP + NH3 + L-Aspartate => PPi + AMP + 2 H+ + L-Asparagine | cytosol | 6.3.1.1, 6.3.5.4 | MCM1235204.1 or MCM1229933.1 | -
rxn00113_c0: Carbon-dioxide:ammonia ligase (ADP-forming,carbamate-phosphorylating) | H2O + 2 ATP + CO2 + NH3 => Carbamoylphosphate + 2 ADP + Phosphate + 3 H+ | cytosol | 6.3.4.16, 6.3.4.16- | MCM1229255.1 | -
rxn00278_c0: L-Alanine:NAD+ oxidoreductase (deaminating) | H2O + NAD + L-Alanine <=> NADH + NH3 + Pyruvate + H+ | cytosol | 1.4.1.1 | MCM1234009.1 | -
rxn01434_c0: L-Citrulline:L-aspartate ligase (AMP-forming) | Citrulline + ATP + L-Aspartate => PPi + AMP + 2 H+ + L-Argininosuccinate | cytosol | 6.3.4.5 | MCM1228671.1 or MCM1235462.1 or MCM1235986.1 | -
rxn00802_c0: 2-(Nomega-L-arginino)succinate arginine-lyase (fumarate-forming) | L-Argininosuccinate <=> L-Arginine + Fumarate | cytosol | 4.3.2.1 | MCM1228673.1 | -

Genes: MCM1229960.1, MCM1228497.1, MCM1229388.1, MCM1231279.1, MCM1237469.1, MCM1237355.1, MCM1229262.1, MCM1231461.1, MCM1229683.1, MCM1237596.1, MCM1229209.1, MCM1228673.1, MCM1235204.1, MCM1229933.1, MCM1237024.1, MCM1229201.1, MCM1229207.1, MCM1229254.1, MCM1229046.1, MCM1229259.1, MCM1229255.1, MCM1228607.1, MCM1231623.1, MCM1231622.1, MCM1229598.1, MCM1229258.1, MCM1229257.1, MCM1233665.1, MCM1234009.1, MCM1230442.1, MCM1228926.1, MCM1237584.1, MCM1228671.1, MCM1235462.1, MCM1235986.1